Plastoquinone biosynthesis in an organism or community that the file does not name
Subsystem of Model Exported from COBRA Toolbox (emilpaulitz/PCM), a genome-scale metabolic model of an organism or community that the file does not name. It holds 5 reactions and 9 genes.

1. L-tyrosine:2-oxoglutarate aminotransferase, EC 2.6.1.1, 2.6.1.9
   alpha-Ketoglutarate, 2-Oxoglutarate + H+, proton + L-Tyrosine <=> Glutamate + 3-(4-Hydroxyphenyl)pyruvate  (chloroplast)
   Genes: LOC115699837 or LOC115712503 or LOC115716691 or lcl_NC_044370.1_prot_XP_030480920.1_3492 or lcl_NC_044370.1_prot_XP_030483244.1_3798 or lcl_NC_044374.1_prot_XP_030501409.1_1681

2. 4-hydroxyphenylpyruvate:oxygen oxidoreductase (hydroxylating,decarboxylating); 1.13.11.27
   O2, oxygen + 3-(4-Hydroxyphenyl)pyruvate => CO2, carbon dioxide + Homogentisate  (chloroplast)
   Genes: AT1G06570

3. all-trans-nonaprenyl-diphosphate:homogentisate nonaprenyltransferase (decarboxylating); 2.5.1.117
   all-trans-Nonaprenyl diphosphate + Homogentisate <=> CO2, carbon dioxide + Diphosphate, Pyrophosphate + 3 H+, proton + 2-Methyl-6-solanyl-1,4-benzoquinol  (chloroplast)

4. geranylgeranyl-diphosphate:isopentenyl-diphosphate transtransferase (adding 5 isopentenyl units; 2.5.1.85
   3 H+, proton + 5 [PR0101] Isopentenyl_diphosphate + Geranylgeranyl_diphosphate => 5 Diphosphate, Pyrophosphate + all-trans-Nonaprenyl diphosphate  (chloroplast)
   Genes: lcl_NC_044371.1_prot_XP_030490305.1_3602

5. S-adenosyl-L-methionine:2-methyl-6-solanyl-1,4-benzoquinol C3-methyltransferase, EC 2.1.1.295
   S-Adenosylmethionine + 2-Methyl-6-solanyl-1,4-benzoquinol => Adenosylhomocysteine + H+, proton + Plastoquinol-9  (chloroplast)
   Genes: LOC115717636

Genes: LOC115699837, LOC115712503, LOC115716691, lcl_NC_044370.1_prot_XP_030480920.1_3492, lcl_NC_044370.1_prot_XP_030483244.1_3798, lcl_NC_044374.1_prot_XP_030501409.1_1681, lcl_NC_044371.1_prot_XP_030490305.1_3602, LOC115717636, AT1G06570